One subsystem of KBase model GCF_000026345.1, a genome-scale metabolic model of Escherichia coli IAI39: 10 reactions and 5 genes.
The model file names no subsystems; reactions are grouped by the subsystem or pathway that their identifiers have in BiGG, VMH, KEGG or MetaCyc, so a group may be only a fragment of its pathway.

1. LPS heptose kinase I (LPS core synthesis)
   ATP + heptosyl-heptosyl-kdo2-lipidA <-> ADP + 4 H+ + phospho-heptosyl-heptosyl-kdo2-lipidA  (cytosol)
   Genes: ECIAI39_4148

2. heptosyltransferase III (LPS core synthesis)
   ADP-L-glycero-D-manno-heptose + phospho-heptosyl-heptosyl-kdo2-lipidA <-> ADP + heptosyl-phospho-heptosyl-heptosyl-kdo2-lipidA  (cytosol)
   Genes: ECIAI39_4150

3. LPS heptose kinase II (LPS core synthesis)
   ATP + heptosyl-phospho-heptosyl-heptosyl-kdo2-lipidA <-> ADP + H+ + phospho-heptosyl-phospho-heptosyl-heptosyl-kdo2-lipidA  (cytosol)
   Genes: ECIAI39_4145

4. 3-deoxy-D-manno-octulosonic acid transferase III (LPS core biosynthesis)
   CMP-KDO + phospho-heptosyl-phospho-heptosyl-heptosyl-kdo2-lipidA -> CMP + H+ + kdo-phospho-heptosyl-phospho-heptosyl-heptosyl-kdo2-lipidA  (cytosol)

5. rhamnosyltransferase I (LPS core biosynthesis)
   4 H+ + dTDP-rhamnose + kdo-phospho-heptosyl-phospho-heptosyl-heptosyl-kdo2-lipidA -> dTDP + inner core oligosaccharide lipid A  (cytosol)

6. glucosyltransferase I (LPS core synthesis)
   UDP-glucose + inner core oligosaccharide lipid A <-> UDP + 4 H+ + glucosyl-inner core oligosaccharide lipid A  (cytosol)
   Genes: ECIAI39_4149

7. galactosyltransferase I (LPS core synthesis)
   UDP-glucose + glucosyl-inner core oligosaccharide lipid A -> UDP + galactosyl-glucosyl-inner core oligosaccharide lipid A  (cytosol)

8. glucosyltransferase II (LPS core synthesis)
   UDP-glucose + galactosyl-glucosyl-inner core oligosaccharide lipid A -> UDP + glucosyl-galactosyl-glucosyl-inner core oligosaccharide lipid A  (cytosol)

9. glucosyltransferase III (LPS core synthesis)
   UDP-glucose + glucosyl-galactosyl-glucosyl-inner core oligosaccharide lipid A <-> UDP + glucosyl-glucosyl-galactosyl-glucosyl-inner core oligosaccharide lipid A  (cytosol)
   Genes: ECIAI39_4144

10. heptosyltransferase IV (LPS core synthesis)
   ADP-L-glycero-D-manno-heptose + glucosyl-glucosyl-galactosyl-glucosyl-inner core oligosaccharide lipid A -> ADP + core oligosaccharide lipid A  (cytosol)

Subsystem: Lipopolysaccharide Biosynthesis / Recycling